Exchange/demand reaction in Klebsiella quasipneumoniae 700603
Subsystem of AGORA2 Klebsiella quasipneumoniae 700603, a genome-scale metabolic model of Klebsiella quasipneumoniae 700603, version 2.01. It holds 251 reactions and 121 genes.
Reactions are grouped by the subsystem they have in other AGORA2 strains.

1. Demand for ATP, Cytosolic (DM_atp_c_)
   ATP + Water → ADP + proton + hydrogenphosphate  (cytoplasm)
   MetaNetX MNXR892

2. DNA replication (dreplication)
   → DNA replication  (cytoplasm)
   Genes: (KP700603_RS14695 or WP_004203874.1) and KP700603_RS10975 and KP700603_RS08770 and (KP700603_RS21820 or WP_004202285.1) and (WP_004202357.1 or KP700603_RS01740 or WP_004206919.1 or KP700603_RS00605 or WP_004206772.1 or KP700603_RS28540 or KP700603_RS04390) and unknown gene and KP700603_RS20450 and KP700603_RS15530 and (WP_004202355.1 or WP_004205265.1 or KP700603_RS08580) and unknown genes and KP700603_RS12190 and unknown gene and (KP700603_RS21835 or WP_004202281.1) and KP700603_RS22890 and KP700603_RS11700 and KP700603_RS02455 and KP700603_RS21825 and unknown genes and (WP_004201688.1 or KP700603_RS24120) and unknown gene and KP700603_RS08735

3. Protein biosynthesis (pbiosynthesis)
   → Protein biosynthesis  (cytoplasm)
   Genes: KP700603_RS04760 and KP700603_RS09490 and KP700603_RS01825 and KP700603_RS01230 and KP700603_RS0126015 and KP700603_RS11125 and KP700603_RS01525 and (WP_032426024.1 or KP700603_RS12170) and KP700603_RS01580 and unknown gene and KP700603_RS23325 and KP700603_RS01595 and KP700603_RS18505 and KP700603_RS20440 and KP700603_RS01630 and KP700603_RS09780 and KP700603_RS17455 and KP700603_RS01575 and KP700603_RS11745 and KP700603_RS01540 and KP700603_RS22045 and KP700603_RS04950 and KP700603_RS22040 and KP700603_RS25465 and KP700603_RS17465 and KP700603_RS09485 and KP700603_RS25305 and KP700603_RS01545 and (KP700603_RS10890 or KP700603_RS15525) and unknown gene and KP700603_RS01550 and KP700603_RS06935 and KP700603_RS01520 and KP700603_RS03690 and KP700603_RS09775 and KP700603_RS01640 and KP700603_RS13090 and KP700603_RS01215 and KP700603_RS01605 and unknown gene and KP700603_RS01625 and KP700603_RS01615 and KP700603_RS01555 and KP700603_RS04955 and KP700603_RS01560 and (KP700603_RS08355 or KP700603_RS21415) and (KP700603_RS28575 or KP700603_RS10895) and KP700603_RS01585 and KP700603_RS03680 and (KP700603_RS01480 or WP_004206801.1) and KP700603_RS01570 and KP700603_RS03675 and KP700603_RS17475 and KP700603_RS01530 and KP700603_RS01620 and KP700603_RS05065 and KP700603_RS13080 and KP700603_RS08585 and KP700603_RS01565 and KP700603_RS01830 and unknown gene and KP700603_RS04755 and KP700603_RS01590 and KP700603_RS22850 and KP700603_RS01610 and KP700603_RS16500 and KP700603_RS01635 and KP700603_RS01600 and KP700603_RS24530 and KP700603_RS17460 and (KP700603_RS22185 or KP700603_RS13800) and KP700603_RS17470 and KP700603_RS01510 and KP700603_RS12265 and KP700603_RS03375 and KP700603_RS01835 and KP700603_RS16460

4. RNA transcription (rtranscription)
   → RNA transcription  (cytoplasm)
   Genes: (KP700603_RS23540 or WP_004146125.1) and KP700603_RS01840 and KP700603_RS01515 and KP700603_RS08650 and (KP700603_RS08575 or WP_004174339.1) and (WP_004151535.1 or KP700603_RS27695) and unknown gene and KP700603_RS01845 and KP700603_RS01225 and unknown gene and KP700603_RS23730 and (WP_002918252.1 or KP700603_RS05045) and unknown gene

Boundary reactions, cytoplasm, leaves the system: 2-(Hydroxymethyl)phenol; 4-Hydroxy-benzyl alcohol; 5-deoxyribose; 5-Methylthio-D-ribose; S-Adenosyl-4-methylthio-2-oxobutanoate; Hydroquinone; Sodium; Biotin; 5-Deoxyadenosine; KDO(2)-lipid IV(A) with laurate; [ThiS protein].

Boundary reactions, cytoplasm, both ways: 4,5-dihydroxy-2,3-pentanedione; Produced biomass; 5,6-Dimethylbenzimidazole; Sulfur; Thiocarboxy-[ThiS protein].

Boundary reactions, extracellular, both ways: (S)-propane-1,2-diol; Propane-1,3-diol; 1,5-Diaminopentane; 2-Dehydro-3-deoxy-D-gluconate; 2-Demethylmenaquinone 8; 2-Hydroxyphenylacetate; (3,4-dihydroxyphenyl)acetate; L-dopa; 3-Hydroxyphenylacetate; 4-Aminobutanoate; (4-hydroxyphenyl)acetaldehyde; 5-Aminosalicylic Acid (Mesalamine); 5-Fluorouracil; 7-Aminoclonazepam; chenodeoxycholate; L-cysteate(1-); L-arabinitol; Acetate; N-Acetyl-5-Aminosalicylic Acid; Acetaldehyde; N-acetyl-D-glucosamine; N-Acetylisoniazid; (R)-Acetoin; Adenosine; Adenosylcobalamin; 2-Oxoglutarate; D-alanine; L-alanine; L-alanyl-L-aspartate; L-alanyl-L-glutamine; L-alanyl-L-glutamate; L-alanylglycine; L-alanyl-L-histidine; L-alanyl-L-leucine; L-alanyl-L-threonine; Allantoin; 7-Amino Nitrozepam; L-arabinose; Arabinotriose; Arbutin; L-arginine; arsenite; arsenate; L-aspartate; (R)-3-hydroxybutyrate; R R 2 3 Butanediol; butanesulfonate; benzoate; Benzamide; calcium(2+); Cob(I)alamin; Cob(II)alamin; Cadmium; cellobiose; L-cysteinylglycine; Chloramphenicol; Choline; Cholate; Citrate; Chloride; Carbon dioxide; Co2+; cytosine; Cu2+; Cytidine; Clonazepam; 2-deoxyadenosine; deoxycholic acid; Deoxycytidine; Gemcitabine; 2,2-Difluorodeoxyuridine; glycochenodeoxycholate; Deoxyguanosine; 2,3-dihydroxicinnamic acid; 3-(2,3-Dihydroxyphenyl)propanoate; Diacetyl; Deoxyinosine; Dimethyl sulfide; Dimethyl sulfoxide; Dopamine; 2-deoxy-D-ribose; Deoxyuridine; Ethanolamine; ethanesulfonate; Ethanol; formaldehyde; 5-Fluorocytosine; Fe2+; Fe3+; Ferrichrome; Formate; D-Fructose; L-Fucose 1-phosphate; L-fucose; Fumarate; D-Glucose 6-phosphate; D-Galactose; D-Galactarate; D-Galactonate; galactitol; D-Galacturonate; D-Glucosamine; glycocholate; D-glucose; D-gluconate; D-glucarate(2-); D-glucuronate; L-glutamine; L-glutamate; Glycine; Glycyl-L-asparagine; Glycyl-L-aspartate; glycine betaine; Glycerol; Glycerol 3-phosphate; Gly-Cys; Glycyl-L-glutamine; Glycyl-L-glutamate; Glycylleucine; Glycyl-L-methionine; Glycylphenylalanine; Glycylproline; Glycyl-L-tyrosine; Guanosine; proton; Hydrogen; Water; Hexadecanoate (n-C16:0); hexanesulfonate; Hg2+; L-histidine; Hypoxanthine; L-isoleucine; myo-inositol; Inosine; Isethionic acid; Isoniazid; potassium; Kestose (2 fru, 1 glc inulin-type fructo-oligosaccharide); Kestopentaose (4 fru, 1 glc inulin-type fructo-oligosaccharide); Kestotetraose (3 fru, 1 glc inulin-type fructo-oligosaccharide); D-lactate; L-lactate; Lactulose; Lactose; L-leucine; L-lysine; L-malate; Maltose; Maltohexaose.

Boundary reactions, extracellular, both ways: maltotriose; D-Mannose; D-Mannose 6-phosphate; mannotriose (beta-1,4); Melibiose; methanol; D-Methionine; L-methionine; L-methionyl-L-alanine; L-methionine-R-sulfoxide; L-Methionine Sulfoxide; magnesium; Mn2+; D-Mannitol; 3-(n-Morpholino)Propanesulfonic Acid; Menaquinone 8; methanesulfonate; Sodium; Nitrosochloramphenicol; Ammonium; nickel; NMN; Nitrite; Nitrate; Nitrazepam, Benzalin, Neozepam; O2; octadecanoate (n-C18:0); Ornithine; oxalate(2-); Lead; p-Cresol; L-phenylalanine; Protoheme; hydrogenphosphate; Pimelate; (R)-Pantothenate; Diphosphate; Phenylpropanoate; L-proline; Putrescine; R406; R788 (Fostamatinib); Raffinose; D-ribose; Riboflavin; L-Rhamnose; Salicin; D-glucitol; selenate; selenite; D-serine; L-serine; Siroheme; sulfate; Spermidine; L-Sorbose; Stachyose; Succinate; Sucrose; sulfoacetate; Taurine; taurocholate; taurochenodeoxycholate; Taurodeoxycholic acid; Thiamin; L-threonine; Thymidine; trimethylamine; Trimethylamine N-oxide; Trehalose; L-tryptophan; thiosulfate(2-); tetradecanoate (n-C14:0); L-tyrosine; uracil; Uridine; L-valine; Xanthine; aldehydo-D-xylose; Xylooligosaccharide, xylotetraose; Zinc.

Genes: KP700603_RS14695, WP_004203874.1, KP700603_RS10975, KP700603_RS08770, KP700603_RS21820, WP_004202285.1, WP_004202357.1, KP700603_RS01740, WP_004206919.1, KP700603_RS00605, WP_004206772.1, KP700603_RS28540, KP700603_RS04390, KP700603_RS20450, KP700603_RS15530, WP_004202355.1, WP_004205265.1, KP700603_RS08580, KP700603_RS12190, KP700603_RS21835, WP_004202281.1, KP700603_RS22890, KP700603_RS11700, KP700603_RS02455, KP700603_RS21825, WP_004201688.1, KP700603_RS24120, KP700603_RS08735, KP700603_RS04760, KP700603_RS09490, KP700603_RS01825, KP700603_RS01230, KP700603_RS0126015, KP700603_RS11125, KP700603_RS01525, WP_032426024.1, KP700603_RS12170, KP700603_RS01580, KP700603_RS23325, KP700603_RS01595, KP700603_RS18505, KP700603_RS20440, KP700603_RS01630, KP700603_RS09780, KP700603_RS17455, KP700603_RS01575, KP700603_RS11745, KP700603_RS01540, KP700603_RS22045, KP700603_RS04950, KP700603_RS22040, KP700603_RS25465, KP700603_RS17465, KP700603_RS09485, KP700603_RS25305, KP700603_RS01545, KP700603_RS10890, KP700603_RS15525, KP700603_RS01550, KP700603_RS06935, KP700603_RS01520, KP700603_RS03690, KP700603_RS09775, KP700603_RS01640, KP700603_RS13090, KP700603_RS01215, KP700603_RS01605, KP700603_RS01625, KP700603_RS01615, KP700603_RS01555, KP700603_RS04955, KP700603_RS01560, KP700603_RS08355, KP700603_RS21415, KP700603_RS28575, KP700603_RS10895, KP700603_RS01585, KP700603_RS03680, KP700603_RS01480, WP_004206801.1, KP700603_RS01570, KP700603_RS03675, KP700603_RS17475, KP700603_RS01530, KP700603_RS01620, KP700603_RS05065, KP700603_RS13080, KP700603_RS08585, KP700603_RS01565, KP700603_RS01830, KP700603_RS04755, KP700603_RS01590, KP700603_RS22850, KP700603_RS01610, KP700603_RS16500, KP700603_RS01635, KP700603_RS01600, KP700603_RS24530, KP700603_RS17460, KP700603_RS22185, KP700603_RS13800, KP700603_RS17470, KP700603_RS01510, KP700603_RS12265, KP700603_RS03375, KP700603_RS01835, KP700603_RS16460, KP700603_RS23540, WP_004146125.1, KP700603_RS01840, KP700603_RS01515, KP700603_RS08650, KP700603_RS08575, WP_004174339.1, WP_004151535.1, KP700603_RS27695, KP700603_RS01845, KP700603_RS01225, KP700603_RS23730, WP_002918252.1, KP700603_RS05045